Transport in Fusobacterium nucleatum
Subsystem of 851.301 (emmamglass/PATHGENN), a genome-scale metabolic model of Fusobacterium nucleatum. It holds 42 reactions.
The model file names no subsystems; reactions are grouped by the subsystem or pathway that their identifiers have in BiGG, VMH, KEGG or MetaCyc, so a group may be only a fragment of its pathway.

- H2O [extracellular] + Ca2+ [extracellular] + ATP [cytosol] <-> Ca2+ [cytosol] + ADP [cytosol] + Phosphate [cytosol] + H+ [cytosol]. calcium efflux  via ABC system (EC 3.6.3.-, 3.6.3.8, 7.2.2.h), no gene assigned.
- 2 H+ [extracellular] + 2 L-Leucine [extracellular] <-> 2 H+ [cytosol] + 2 L-Leucine [cytosol]. Cotransport of L-leucine and H+, no gene assigned.
- Mg [extracellular] + H2O [extracellular] + ATP [cytosol] -> ADP [cytosol] + Phosphate [cytosol] + H+ [cytosol] + Mg [cytosol]. Mg2+-Importing Atpase (EC 3.6.3.2, 7.2.2.m), no gene assigned.
- Adenosine [extracellular] <-> Adenosine [cytosol]. adenosine transport via diffusion (extracellular to periplasm), no gene assigned.
- Oxaloacetate [extracellular] + 2 Na+ [extracellular] + H+ [extracellular] <-> 2 Na+ [cytosol] + CO2 [cytosol] + Pyruvate [cytosol]. Oxaloacetate Decarboxylase (na pump), no gene assigned.
- Sulfite [extracellular] + H+ [extracellular] <-> H+ [cytosol] + Sulfite [cytosol]. sulfate transport exchange via proton symport, no gene assigned.
- Citrate [extracellular] + Oxaloacetate [extracellular] + H+ [extracellular] <-> Oxaloacetate [cytosol] + H+ [cytosol] + Citrate [cytosol]. JM_Cre_733, no gene assigned.
- D-mannose-6-phosphate [extracellular] + H+ [extracellular] <-> H+ [cytosol] + D-mannose-6-phosphate [cytosol]. MAN6P transport in/out via proton symport, no gene assigned.
- 2 Phosphate [extracellular] + D-mannose-6-phosphate [extracellular] <-> 2 Phosphate [cytosol] + D-mannose-6-phosphate [cytosol]. Mannose-6-phosphate transport via phosphate antiport (periplasm), no gene assigned.
- 3 methymenaquinol 7 [extracellular] + Sulfite [extracellular] <-> 3 methylmenaquinone 7 [cytosol] + 3 H2O [cytosol] + H2S [cytosol]. Sulfite Reductase (methylmenaquinone), no gene assigned.
- Tetrathionate [extracellular] + methymenaquinol 7 [extracellular] <-> 2 H2S2O3 [cytosol] + methylmenaquinone 7 [cytosol]. Tetrathionate Reductase, no gene assigned.
- L-Tryptophan [extracellular] + H2O [extracellular] + ATP [cytosol] -> ADP [cytosol] + Phosphate [cytosol] + L-Tryptophan [cytosol] + H+ [cytosol]. Nonpolar-Amino-Acid-Transporting Atpase (EC 3.6.3.22), no gene assigned.
- 2 L-Cysteine [extracellular] + 2 H+ [extracellular] <-> 2 H+ [cytosol] + 2 L-Cysteine [cytosol]. Cotransport of L-cysteine and H+, no gene assigned.
- 2 L-Methionine [extracellular] + 2 H+ [extracellular] <-> 2 L-Methionine [cytosol] + 2 H+ [cytosol]. Cotransport of L-methionine and H+, no gene assigned.
- Nicotinamide [extracellular] <-> Nicotinamide [cytosol]. Nicotinamide Transport, no gene assigned.
- L-Tyrosine [extracellular] + H2O [extracellular] + ATP [cytosol] -> ADP [cytosol] + Phosphate [cytosol] + H+ [cytosol] + L-Tyrosine [cytosol]. ATP phosphohydrolase (polar-amino-acid-importing) (EC 3.6.3.21), no gene assigned.
- BIOT [extracellular] + H2O [extracellular] + ATP [cytosol] -> ADP [cytosol] + Phosphate [cytosol] + H+ [cytosol] + BIOT [cytosol]. Biotin ABC transporter, no gene assigned.
- 2 Cl- [extracellular] + H+ [extracellular] <-> H+ [cytosol] + 2 Cl- [cytosol]. Chloride/Proton Antiport, no gene assigned.
- 2 NADPH [cytosol] + O2 [cytosol] + 14 H+ [cytosol] -> 2 H2O [extracellular] + 2 NADP [cytosol] + 12 H+ [extracellular]. Light_rxn_1, no gene assigned.
- Mn2+ [extracellular] + H2O [extracellular] + ATP [cytosol] <-> Mn2+ [cytosol] + ADP [cytosol] + Phosphate [cytosol] + H+ [cytosol]. Abc-Type Manganese Permease Complex (EC 3.6.3.35, 3.A.1.15.-, 7.2.2.c), no gene assigned.
- L-Proline [extracellular] + L-Glutamate [extracellular] <-> L-Glutamate [cytosol] + L-Proline [cytosol]. -, no gene assigned.
- 2 L-Phenylalanine [extracellular] + 2 H+ [extracellular] <-> 2 L-Phenylalanine [cytosol] + 2 H+ [cytosol]. Cotransport of L-phenylalanine and H+, no gene assigned.
- L-Valine [extracellular] + H2O [extracellular] + ATP [cytosol] -> ADP [cytosol] + Phosphate [cytosol] + H+ [cytosol] + L-Valine [cytosol]. Nonpolar-Amino-Acid-Transporting Atpase (EC 3.6.3.22), no gene assigned.
- 2 L-Histidine [extracellular] + 2 H+ [extracellular] <-> 2 H+ [cytosol] + 2 L-Histidine [cytosol]. Cotransport of L-histidine and H+, no gene assigned.
- Citrulline [extracellular] <-> Citrulline [cytosol]. TRANS-RXN-227.cm, no gene assigned.
- Thiamin [extracellular] + H2O [extracellular] + ATP [cytosol] -> ADP [cytosol] + Phosphate [cytosol] + H+ [cytosol] + Thiamin [cytosol]. Thiamine Transport Via Abc System (EC 7.6.2.p), no gene assigned.
- Folate [extracellular] <-> Folate [cytosol]. Folate Transport (Plasma Membrane), no gene assigned.
- Deoxycytidine [extracellular] <-> Deoxycytidine [cytosol]. deoxycytidine transport via diffusion (extracellular to periplasm), no gene assigned.
- Orotate [extracellular] + 2 H+ [extracellular] <-> 2 H+ [cytosol] + Orotate [cytosol]. Orotate transport via proton symport (2 H) (periplasm), no gene assigned.
- Phosphoenolpyruvate [cytosol] + D-Fructose [extracellular] -> Pyruvate [cytosol] + D-fructose-6-phosphate [cytosol]. Fructose transport via PEP:Pyr PTS (f6p generating), no gene assigned.
- H2O [cytosol] + ATP [cytosol] + Pyridoxol [extracellular] -> ADP [cytosol] + Phosphate [cytosol] + H+ [cytosol] + Pyridoxol [cytosol]. Pyridoxine active transporter, no gene assigned.
- Co2+ [extracellular] + H2O [extracellular] + ATP [cytosol] <-> ADP [cytosol] + Phosphate [cytosol] + H+ [cytosol] + Co2+ [cytosol]. Rxnbwi-115367.Ce, no gene assigned.
- Riboflavin [extracellular] <-> Riboflavin [cytosol]. Riboflavin permease, no gene assigned.
- L-Lysine [extracellular] + H+ [extracellular] <-> L-Lysine [cytosol] + H+ [cytosol]. L-Lysine Transport Out Via Proton Antiport Reversible, no gene assigned.
- L-Aspartate [extracellular] + 2 H+ [extracellular] <-> L-Aspartate [cytosol] + 2 H+ [cytosol]. Aspartate transport via proton symport (2 H) (periplasm), no gene assigned.
- H+ [extracellular] + L-Isoleucine [extracellular] <-> H+ [cytosol] + L-Isoleucine [cytosol]. Trans-Rxnbwi-115637.Ce.Maizeexp.Ile_Ile, no gene assigned.
- 2 L-Alanine [extracellular] + 2 H+ [extracellular] <-> 2 L-Alanine [cytosol] + 2 H+ [cytosol]. Cotransport of L-alanine and H+, no gene assigned.
- 2 L-Serine [extracellular] + 2 H+ [extracellular] <-> 2 L-Serine [cytosol] + 2 H+ [cytosol]. Cotransport of L-serine and H+, no gene assigned.
- L-Threonine [extracellular] + Na+ [extracellular] <-> L-Threonine [cytosol] + Na+ [cytosol]. L-threonine  via sodium symport (periplasm), no gene assigned.
- 2 Glycine [extracellular] + 2 H+ [extracellular] <-> 2 Glycine [cytosol] + 2 H+ [cytosol]. Cotransport of L-glycine and H+, no gene assigned.
- L-Arginine [extracellular] + L-Glutamine [extracellular] <-> L-Arginine [cytosol] + L-Glutamine [cytosol]. sodium independent glutamine/arginine exchange, no gene assigned.
- H+ [extracellular] + L-Asparagine [extracellular] <-> H+ [cytosol] + L-Asparagine [cytosol]. Trans-Rxnbwi-115637.Ce.Maizeexp.Asn_Asn, no gene assigned.